model_modified (SysBioChalmers/EnzymeConstrained_humanModels): Thiamine metabolism
Organism: Homo sapiens
5 reactions and 3 genes.

1. HMR_4204, EC 2.7.6.2
   ATP + thiamin -> AMP + H+ + thiamin-PP  (cytosol)
   Genes: TPK1

2. HMR_4206, EC 2.7.6.2
   ATP + thiamin-PP -> ADP + thiamin-PPP  (cytosol)
   Genes: TPK1

3. HMR_4207, EC 3.6.1.28
   H2O + thiamin-PPP -> H+ + Pi + thiamin-PP  (cytosol)
   Genes: THTPA

4. HMR_4208, EC 3.6.1.15
   H2O + thiamin-PP -> H+ + Pi + thiamin-P  (cytosol)
   Genes: NTPCR

5. HMR_8744
   H2O + thiamin-PP -> H+ + Pi + thiamin-P  (mitochondria)
   Genes: NTPCR

Genes: TPK1, THTPA, NTPCR